Inositol phosphate metabolism in Neisseria meningitidis serogroup B (strain M01-240149)
Subsystem of Path2Models BMID000000142824, a genome-scale metabolic model of Neisseria meningitidis serogroup B (strain M01-240149). It holds 4 reactions and 3 genes.
The model assigns no subsystems; reactions are grouped by the KEGG pathway of their KEGG reaction, so a group may be only a fragment of its pathway. Arrows are two-way because the pipeline did not curate directions.

1. D-glyceraldehyde-3-phosphate aldose-ketose-isomerase, EC 5.3.1.1
   glycerone phosphate <-> D-glyceraldehyde 3-phosphate  (intracellular)
   Genes: NMBM01240149_0303

2. 1D-myo-Inositol 3-phosphate phosphohydrolase, EC 3.1.3.25
   H2O + 1D-myo-inositol 3-phosphate(2-) <-> myo-inositol + phosphate  (intracellular)
   Genes: NMBM01240149_0265 or NMBM01240149_0808

3. 1D-myo-Inositol 4-phosphate phosphohydrolase, EC 3.1.3.25
   H2O + 1D-myo-inositol 4-phosphate(2-) <-> myo-inositol + phosphate  (intracellular)
   Genes: NMBM01240149_0265 or NMBM01240149_0808

4. 1D-myo-Inositol 1-phosphate phosphohydrolase, EC 3.1.3.25
   H2O + 1D-myo-inositol 1-phosphate(2-) <-> myo-inositol + phosphate  (intracellular)
   Genes: NMBM01240149_0265 or NMBM01240149_0808